Cardiolipin Biosynthesis CL(i-13:0/i-12:0/a-13:0/i-18:0)[rac] (SMP0376668)

Organism: Homo sapiens
Category: Metabolite Pathway / Metabolic

Description:
Cardiolipin (CL) is an important component of the inner mitochondrial membrane where it constitutes about 20% of the total lipid composition. It is essential for the optimal function of numerous enzymes that are involved in mitochondrial energy metabolism (Wikipedia). Cardiolipin biosynthesis occurs mainly in the mitochondria, but there also exists an alternative synthesis route for CDP-diacylglycerol that takes place in the endoplasmic reticulum. This second route may supplement this pathway. All membrane-localized enzymes are coloured dark green in the image. First, dihydroxyacetone phosphate (or glycerone phosphate) from glycolysis is used by the cytosolic enzyme glycerol-3-phosphate dehydrogenase [NAD(+)] to synthesize sn-glycerol 3-phosphate. Second, the mitochondrial outer membrane enzyme glycerol-3-phosphate acyltransferase esterifies an acyl-group to the sn-1 position of sn-glycerol 3-phosphate to form 1-acyl-sn-glycerol 3-phosphate (lysophosphatidic acid or LPA). Third, the enzyme 1-acyl-sn-glycerol-3-phosphate acyltransferase converts LPA into phosphatidic acid (PA or 1,2-diacyl-sn-glycerol 3-phosphate) by esterifying an acyl-group to the sn-2 position of the glycerol backbone. PA is then transferred to the inner mitochondrial membrane to continue cardiolipin synthesis. Fourth, magnesium-dependent phosphatidate cytidylyltransferase catalyzes the conversion of PA into CDP-diacylglycerol. Fifth, CDP-diacylglycerol--glycerol-3-phosphate 3-phosphatidyltransferase synthesizes phosphatidylglycerophosphate (PGP). Sixth, phosphatidylglycerophosphatase and protein-tyrosine phosphatase dephosphorylates PGP to form phosphatidylglycerol (PG). Last, cardiolipin synthase catalyzes the synthesis of cardiolipin by transferring a phosphatidyl group from a second CDP-diacylglycerol to PG. It requires a divalent metal cation cofactor.

Reactions among these elements:
1. Dihydroxyacetone phosphate + NADH => Glycerol 3-phosphate + NAD; catalysed by Glycerol-3-phosphate dehydrogenase [NAD(+)], cytoplasmic (GPD1)
2. Isotridecanoyl-CoA + Glycerol 3-phosphate => Coenzyme A + LysoPA(i-13:0/0:0); catalysed by Glycerol-3-phosphate acyltransferase (GPAM)
3. LysoPA(i-13:0/0:0) + Isododecanoyl-CoA => PA(i-13:0/i-12:0) + Coenzyme A; catalysed by 1-Acyl-sn-glycerol-3-phosphate acyltransferase epsilon (AGPAT5)
4. Cytidine triphosphate + PA(i-13:0/i-12:0) => Pyrophosphate + CDP-DG(i-13:0/i-12:0); catalysed by Phosphatidate cytidylyltransferase 2 (CDS2)
5. CDP-DG(i-13:0/i-12:0) + Glycerol 3-phosphate => PGP(i-13:0/i-12:0) + Cytidine monophosphate; catalysed by CDP-diacylglycerol--glycerol-3-phosphate 3-phosphatidyltransferase, mitochondrial (PGS1)

Proteins:
Glycerol-3-phosphate dehydrogenase [NAD(+)], cytoplasmic (GPD1, P21695); 1-Acyl-sn-glycerol-3-phosphate acyltransferase epsilon (AGPAT5, Q9NUQ2); Phosphatidate cytidylyltransferase 2 (CDS2, O95674); CDP-diacylglycerol--glycerol-3-phosphate 3-phosphatidyltransferase, mitochondrial (PGS1, Q32NB8); Phosphatidylglycerophosphatase and protein-tyrosine phosphatase 1 (PTPMT1, Q8WUK0); Cardiolipin synthase (CRLS1, Q9UJA2); Glycerol-3-phosphate acyltransferase

Genes in the diagram:
GPAM

Metabolites:
CDP-DG(a-13:0/i-18:0); CDP-DG(i-13:0/i-12:0); Coenzyme A; Cytidine monophosphate; Cytidine triphosphate; Dihydroxyacetone phosphate; Glycerol 3-phosphate; Hydrogen Ion; Isododecanoyl-CoA; Isotridecanoyl-CoA; LysoPA(i-13:0/0:0); NAD; NADH; PA(i-13:0/i-12:0); PG(16:0/16:0); PGP(i-13:0/i-12:0); Phosphate; Pyrophosphate; Water

References:
PMID 16678169, PMID 21173190, PMID 22409430, PMID 18238778, PMID 16460752, PMID 24549054, PMID 7772607, PMID 14702039, PMID 17974005